One subsystem of Lactobacillus reuteri strain 121 (Tjmoutinho/Lactobacillus), a genome-scale metabolic model of Limosilactobacillus reuteri: 91 reactions and 63 genes.
The model file names no subsystems; reactions are grouped by the subsystem or pathway that their identifiers have in BiGG, VMH, KEGG or MetaCyc, so a group may be only a fragment of its pathway.

reaction | equation | compartment | EC | gene rule | PMID
hydrogenase (ubiquinone-8: 2 protons) | 2 H+ [cytosol] + H2 [cytosol] + Ubiquinone-8 [cytosol] → 2 H+ [extracellular] + Ubiquinol-8 [cytosol] | several | 1.18.99.1 | 1598_._276_._peg_._1054 | -
L-methionine R-oxide transport via ABC system | H2O [cytosol] + ATP [cytosol] + L-methionine R-oxide [extracellular] → ADP [cytosol] + Phosphate [cytosol] + H+ [cytosol] + L-methionine R-oxide [cytosol] | several | - | (1598_._276_._peg_._1413 or 1598_._276_._peg_._1979 or 1598_._276_._peg_._362) and 1598_._276_._peg_._1415 | -
Lead (Pb+2) ABC transporter | H2O [cytosol] + ATP [cytosol] + Pb [cytosol] → ADP [cytosol] + Phosphate [cytosol] + H+ [cytosol] + Pb [extracellular] | several | - | 1598_._276_._peg_._1141 or 1598_._276_._peg_._1428 or 1598_._276_._peg_._2171 | -
glycine transport in/out via proton symport | Glycine [extracellular] + H+ [extracellular] ⇌ Glycine [cytosol] + H+ [cytosol] | several | 2.A.3.1.- | 1598_._276_._peg_._1525 or 1598_._276_._peg_._255 | -
salicin transport via PEP:Pyr PTS | Phosphoenolpyruvate [cytosol] + Salicin [extracellular] ⇌ Pyruvate [cytosol] + Salicin-6P [cytosol] | several | - | 1598_._276_._peg_._1104 or 1598_._276_._peg_._2272 | -
D-glucosamine transport via PEP:Pyr PTS | Phosphoenolpyruvate [cytosol] + GLUM [extracellular] ⇌ Pyruvate [cytosol] + D-Glucosamine phosphate [cytosol] | several | - | 1598_._276_._peg_._1104 or 1598_._276_._peg_._2272 | -
D-fructose transport via PEP:Pyr PTS | Phosphoenolpyruvate [cytosol] + D-Fructose [extracellular] ⇌ Pyruvate [cytosol] + D-fructose-1-phosphate [cytosol] | several | - | 1598_._276_._peg_._1104 or 1598_._276_._peg_._2272 | -
mannitol transport via PEP:Pyr PTS | Phosphoenolpyruvate [cytosol] + D-Mannitol [extracellular] ⇌ Pyruvate [cytosol] + D-mannitol-1-phosphate [cytosol] | several | - | 1598_._276_._peg_._1104 or 1598_._276_._peg_._2272 | -
maltose transport via PEP:Pyr PTS | Phosphoenolpyruvate [cytosol] + Maltose [extracellular] ⇌ Pyruvate [cytosol] + maltose-6-phosphate [cytosol] | several | - | 1598_._276_._peg_._1104 or 1598_._276_._peg_._2272 | -
sucrose transport via PEP:Pyr PTS | Phosphoenolpyruvate [cytosol] + Sucrose [extracellular] ⇌ Pyruvate [cytosol] + 6-Phosphosucrose [cytosol] | several | - | 1598_._276_._peg_._1104 or 1598_._276_._peg_._2272 | -
Galactitol transport via PEP:Pyr PTS | Phosphoenolpyruvate [cytosol] + Dulcose [extracellular] ⇌ Pyruvate [cytosol] + Galactitol 1-phosphate [cytosol] | several | - | (1598_._276_._peg_._1104 or 1598_._276_._peg_._2272) and 1598_._276_._peg_._1916 | -
N-Acetyl-D-glucosamine transport via PEP:Pyr PTS | Phosphoenolpyruvate [cytosol] + N-Acetyl-D-glucosamine [extracellular] ⇌ Pyruvate [cytosol] + N-Acetyl-D-glucosamine 6-phosphate [cytosol] | several | - | 1598_._276_._peg_._1104 or 1598_._276_._peg_._2272 | -
arbutin transport via PEP:Pyr PTS | Phosphoenolpyruvate [cytosol] + Ursin [extracellular] ⇌ Pyruvate [cytosol] + Arbutin-6P [cytosol] | several | - | 1598_._276_._peg_._1104 or 1598_._276_._peg_._2272 | -
D-sorbitol transport via PEP:Pyr PTS | Phosphoenolpyruvate [cytosol] + Sorbitol [extracellular] ⇌ Pyruvate [cytosol] + Sorbitol 6-phosphate [cytosol] | several | - | 1598_._276_._peg_._1104 or 1598_._276_._peg_._2272 | -
D-mannose transport via PEP:Pyr PTS | Phosphoenolpyruvate [cytosol] + D-Mannose [extracellular] ⇌ Pyruvate [cytosol] + D-mannose-6-phosphate [cytosol] | several | - | 1598_._276_._peg_._1104 or 1598_._276_._peg_._2272 | -
D-glucose transport via PEP:Pyr PTS | D-Glucose [extracellular] + Phosphoenolpyruvate [cytosol] ⇌ Pyruvate [cytosol] + D-glucose-6-phosphate [cytosol] | several | - | 1598_._276_._peg_._1104 or 1598_._276_._peg_._2272 | -
trehalose transport via PEP:Pyr PTS | Phosphoenolpyruvate [cytosol] + TRHL [extracellular] ⇌ Pyruvate [cytosol] + Trehalose 6-phosphate [cytosol] | several | - | 1598_._276_._peg_._1104 or 1598_._276_._peg_._2272 | -
cellobiose transport via PEP:Pyr PTS | Phosphoenolpyruvate [cytosol] + CELB [extracellular] ⇌ Pyruvate [cytosol] + cellobiose 6-phoshate [cytosol] | several | - | 1598_._276_._peg_._1371 | -
Cadmium-translocating P-type ATPase | H2O [cytosol] + ATP [cytosol] + Cd2+ [cytosol] → ADP [cytosol] + Phosphate [cytosol] + H+ [cytosol] + Cd2+ [extracellular] | several | 3.6.3.3, 3.6.3.46, 3.A.3.-.- | 1598_._276_._peg_._1141 or 1598_._276_._peg_._1428 or 1598_._276_._peg_._2171 | -
H2Ot5 | H2O [cytosol] → H2O [extracellular] | several | - | - | -
Na+/glutamate symport | L-Glutamate [extracellular] + Na+ [extracellular] ⇌ L-Glutamate [cytosol] + Na+ [cytosol] | several | - | 1598_._276_._peg_._1810 | -
glycerol-3-phosphate transport in via proton symport | H+ [extracellular] + Glycerol-3-phosphate [extracellular] ⇌ H+ [cytosol] + Glycerol-3-phosphate [cytosol] | several | - | 1598_._276_._peg_._61 | -
L-arabinose transport via proton symport | H+ [extracellular] + L-Arabinose [extracellular] ⇌ H+ [cytosol] + L-Arabinose [cytosol] | several | - | 1598_._276_._peg_._1080 | -
D-gluconate transport via proton symport, reversible | H+ [extracellular] + GLCN [extracellular] ⇌ H+ [cytosol] + GLCN [cytosol] | several | - | 1598_._276_._peg_._731 or 1598_._276_._peg_._732 | -
Ammonia transport via diffusion | NH3 [extracellular] ⇌ NH3 [cytosol] | several | - | 1598_._276_._peg_._2190 or 1598_._276_._peg_._2191 | -
arginine/ornithine antiporter | L-Arginine [extracellular] + Ornithine [cytosol] ⇌ L-Arginine [cytosol] + Ornithine [extracellular] | several | - | 1598_._276_._peg_._1114 or 1598_._276_._peg_._1115 or 1598_._276_._peg_._1739 or 1598_._276_._peg_._2033 or 1598_._276_._peg_._2034 or 1598_._276_._peg_._2218 | -
iron (II) transport via ABC system | H2O [cytosol] + ATP [cytosol] + Fe2+ [extracellular] → ADP [cytosol] + Phosphate [cytosol] + H+ [cytosol] + Fe2+ [cytosol] | several | - | 1598_._276_._peg_._693 | -
phosphate-transporting ATPase | H2O [cytosol] + ATP [cytosol] + Phosphate [extracellular] ⇌ ADP [cytosol] + 2 Phosphate [cytosol] + H+ [cytosol] | several | 3.6.3.27, 3.A.1.7.-, 7.3.2.1 | 1598_._276_._peg_._2004 and 1598_._276_._peg_._2005 and 1598_._276_._peg_._2006 and 1598_._276_._peg_._2007 | -
nonpolar-amino-acid-transporting ATPase | H2O [cytosol] + ATP [cytosol] + L-Methionine [extracellular] → ADP [cytosol] + Phosphate [cytosol] + L-Methionine [cytosol] + H+ [cytosol] | several | 3.6.3.22 | (1598_._276_._peg_._1413 or 1598_._276_._peg_._1979 or 1598_._276_._peg_._362) and 1598_._276_._peg_._1415 | -
cytochrome oxidase bo3 (ubiquinol-8: 2.5 protons) | 0.5 O2 [cytosol] + 2.5 H+ [cytosol] + Ubiquinol-8 [cytosol] → H2O [cytosol] + 2.5 H+ [extracellular] + Ubiquinone-8 [cytosol] | several | - | 1598_._276_._peg_._1053 and 1598_._276_._peg_._1054 | -
zinc transport via ABC system | H2O [cytosol] + ATP [cytosol] + Zn2+ [extracellular] → ADP [cytosol] + Phosphate [cytosol] + Zn2+ [cytosol] + H+ [cytosol] | several | 3.A.1.15.-, 7.2.2.s | 1598_._276_._peg_._1385 | -
NADH dehydrogenase (demethylmenaquinone-8 & 2.8 protons) | NADH [cytosol] + 3.8 H+ [cytosol] + 2-Demethylmenaquinone 8 [cytosol] ⇌ NAD [cytosol] + 2.8 H+ [extracellular] + 2-Demethylmenaquinol 8 [cytosol] | several | 1.6.5.3 | 1598_._276_._peg_._1323 or 1598_._276_._peg_._1325 | -
D-serine transport via proton symport | H+ [extracellular] + D-Serine [extracellular] ⇌ H+ [cytosol] + D-Serine [cytosol] | several | 2.A.3.1.- | 1598_._276_._peg_._1525 or 1598_._276_._peg_._255 | -
SERt2 | L-Serine [extracellular] + H+ [extracellular] ⇌ L-Serine [cytosol] + H+ [cytosol] | several | 2.A.42.-.- | 1598_._276_._peg_._1525 or 1598_._276_._peg_._255 | -
D-xylose transport in via proton symport | H+ [extracellular] + Xylose [extracellular] ⇌ H+ [cytosol] + Xylose [cytosol] | several | - | 1598_._276_._peg_._1080 or 1598_._276_._peg_._1156 or 1598_._276_._peg_._1160 | -
D-methionine transport via ABC system | H2O [cytosol] + ATP [cytosol] + D-Methionine [extracellular] → ADP [cytosol] + Phosphate [cytosol] + H+ [cytosol] + D-Methionine [cytosol] | several | 7.4.2.j | (1598_._276_._peg_._1413 or 1598_._276_._peg_._1979 or 1598_._276_._peg_._362) and 1598_._276_._peg_._1415 | -
Xanthine ion-coupled transport | H+ [extracellular] + XAN [extracellular] ⇌ H+ [cytosol] + XAN [cytosol] | several | 2.A.40.-.- | 1598_._276_._peg_._1741 | -
NADH dehydrogenase (ubiquinone-8 & 3.5 protons) | NADH [cytosol] + 4.5 H+ [cytosol] + Ubiquinone-8 [cytosol] ⇌ NAD [cytosol] + 3.5 H+ [extracellular] + Ubiquinol-8 [cytosol] | several | 1.6.5.3 | 1598_._276_._peg_._1323 or 1598_._276_._peg_._1325 | -
riboflavin transport in via proton symport | H+ [extracellular] + Riboflavin [extracellular] ⇌ H+ [cytosol] + Riboflavin [cytosol] | several | - | 1598_._276_._peg_._798 | -
D-alanine transport via proton symport | H+ [extracellular] + D-Alanine [extracellular] ⇌ H+ [cytosol] + D-Alanine [cytosol] | several | 2.A.3.1.- | (1598_._276_._peg_._1525 or 1598_._276_._peg_._255) or (1598_._276_._peg_._1525 or 1598_._276_._peg_._255) | -
D-galactose transport in via proton symport | H+ [extracellular] + Galactose [extracellular] ⇌ H+ [cytosol] + Galactose [cytosol] | several | - | 1598_._276_._peg_._1080 or 1598_._276_._peg_._1179 | -
Na+/malate symporter | L-Malate [extracellular] + Na+ [extracellular] ⇌ L-Malate [cytosol] + Na+ [cytosol] | several | - | 1598_._276_._peg_._2053 | -
Maltose permease MAL31 | H+ [extracellular] + L-Malate [extracellular] ⇌ H+ [cytosol] + L-Malate [cytosol] | several | 2.A.56.-.- | 1598_._276_._peg_._2053 | -
L-lysine reversible transport via proton symport | L-Lysine [extracellular] + H+ [extracellular] ⇌ L-Lysine [cytosol] + H+ [cytosol] | several | - | 1598_._276_._peg_._2082 | -
ATP phosphohydrolase (ferric-ion-transporting) | H2O [cytosol] + ATP [cytosol] + fe3 [extracellular] → ADP [cytosol] + Phosphate [cytosol] + H+ [cytosol] + fe3 [cytosol] | several | 3.6.3.30, 7.2.2.e | - | -
Proton sodium antiport | H+ [cytosol] + Na+ [extracellular] ⇌ H+ [extracellular] + Na+ [cytosol] | several | - | (1598_._276_._peg_._1403 or 1598_._276_._peg_._6 or 1598_._276_._peg_._7) or 1598_._276_._peg_._1922 or (1598_._276_._peg_._1443 and 1598_._276_._peg_._1922) | -
manganese transport in via proton symport | Mn2+ [extracellular] + H+ [extracellular] → Mn2+ [cytosol] + H+ [cytosol] | several | 2.A.55.-.- | 1598_._276_._peg_._1709 or 1598_._276_._peg_._2019 | -
cobalt transport in/out via permease (no H+) | Co2+ [cytosol] ⇌ Co2+ [extracellular] | several | - | 1598_._276_._peg_._1745 | -
Nitrate reductase (Ubiquinol-8) | 2 H+ [cytosol] + Nitrate [cytosol] + Ubiquinol-8 [cytosol] → H2O [cytosol] + 2 H+ [extracellular] + Nitrite [cytosol] + Ubiquinone-8 [cytosol] | several | 1.7.99.4 | 1598_._276_._peg_._574 and 1598_._276_._peg_._575 and 1598_._276_._peg_._576 and 1598_._276_._peg_._577 | -
Nitrate reductase (Menaquinol-8) | 2 H+ [cytosol] + Nitrate [cytosol] + Menaquinol 8 [cytosol] ⇌ H2O [cytosol] + 2 H+ [extracellular] + Nitrite [cytosol] + Menaquinone 8 [cytosol] | several | - | 1598_._276_._peg_._574 and 1598_._276_._peg_._575 and 1598_._276_._peg_._576 and 1598_._276_._peg_._577 | -
NADH dehydrogenase (menaquinone-8 & 2 protons) | NADH [cytosol] + 3 H+ [cytosol] + Menaquinone 8 [cytosol] → NAD [cytosol] + 2 H+ [extracellular] + Menaquinol 8 [cytosol] | several | 1.6.5.3 | 1598_._276_._peg_._1323 or 1598_._276_._peg_._1325 | -
cytochrome oxidase bd (menaquinol-8: 2 protons) | 0.5 O2 [cytosol] + 2 H+ [cytosol] + Menaquinol 8 [cytosol] → H2O [cytosol] + 2 H+ [extracellular] + Menaquinone 8 [cytosol] | several | - | 1598_._276_._peg_._1054 or 1598_._276_._peg_._1053 | -
L-methionine S-oxide transport via ABC system | H2O [cytosol] + ATP [cytosol] + L-Methionine S-oxide [extracellular] → ADP [cytosol] + Phosphate [cytosol] + H+ [cytosol] + L-Methionine S-oxide [cytosol] | several | - | (1598_._276_._peg_._1413 or 1598_._276_._peg_._1979 or 1598_._276_._peg_._362) and 1598_._276_._peg_._1415 | -
chlorideion transport out via diffusion | Cl- [cytosol] ⇌ Cl- [extracellular] | several | - | 1598_._276_._peg_._532 | -
Transport of a-ketoglutarate, extracellular | 2-Oxoglutarate [extracellular] + H+ [extracellular] ⇌ 2-Oxoglutarate [cytosol] + H+ [cytosol] | several | 2.A.1.6.- | 1598_._276_._peg_._2053 | -
Mercury (Hg+2) ABC transporter | H2O [cytosol] + ATP [cytosol] + Hg2+ [cytosol] → ADP [cytosol] + Phosphate [cytosol] + H+ [cytosol] + Hg2+ [extracellular] | several | - | 1598_._276_._peg_._1141 or 1598_._276_._peg_._1428 or 1598_._276_._peg_._2171 | -
Hypoxanthine ion-coupled transport | H+ [extracellular] + HYXN [extracellular] ⇌ H+ [cytosol] + HYXN [cytosol] | several | - | 1598_._276_._peg_._1061 | -
Biotin ABC transporter | H2O [cytosol] + ATP [cytosol] + BIOT [extracellular] → ADP [cytosol] + Phosphate [cytosol] + H+ [cytosol] + BIOT [cytosol] | several | - | 1598_._276_._peg_._822 | -
O2 transport via diffusion | O2 [extracellular] ⇌ O2 [cytosol] | several | - | - | -
Uracil permease | H+ [extracellular] + Uracil [extracellular] ⇌ H+ [cytosol] + Uracil [cytosol] | several | 2.A.40.-.- | 1598_._276_._peg_._1101 | -
ATP phosphohydrolase (polar-amino-acid-importing) | H2O [cytosol] + ATP [cytosol] + L-Glutamine [extracellular] → ADP [cytosol] + Phosphate [cytosol] + L-Glutamine [cytosol] + H+ [cytosol] | several | 3.6.3.21, 7.4.2.1 | 1598_._276_._peg_._2071 | -
Potassium uptake | K+ [extracellular] ⇌ K+ [cytosol] | several | 1.A.1.-.- | 1598_._276_._peg_._1009 | -
thiamine transport via ABC system | H2O [cytosol] + ATP [cytosol] + Thiamin [extracellular] → ADP [cytosol] + Phosphate [cytosol] + H+ [cytosol] + Thiamin [cytosol] | several | 7.6.2.p | 1598_._276_._peg_._1924 and 1598_._276_._peg_._1925 | -
CO2 transporter via diffusion | CO2 [extracellular] ⇌ CO2 [cytosol] | several | - | - | -
oligopeptide-transporting ATPase | H2O [cytosol] + ATP [cytosol] + Ala-Leu [extracellular] → ADP [cytosol] + Phosphate [cytosol] + H+ [cytosol] + Ala-Leu [cytosol] | several | 3.6.3.23, 3.A.1.5.- | - | -
spermidine transport via ABC system | H2O [cytosol] + ATP [cytosol] + Spermidine [extracellular] → ADP [cytosol] + Phosphate [cytosol] + H+ [cytosol] + Spermidine [cytosol] | several | 3.6.3.31 | - | -
Branched chain amino acid:H+ symporter (Leucine) | H+ [extracellular] + L-Leucine [extracellular] → H+ [cytosol] + L-Leucine [cytosol] | several | - | - | -
S-Adenosyl-L-homocysteine transporter | S-Ribosylhomocysteine [extracellular] → S-Ribosylhomocysteine [cytosol] | several | - | - | -
Heme transport via ABC system | H2O [cytosol] + ATP [cytosol] + Heme [extracellular] → ADP [cytosol] + Phosphate [cytosol] + Heme [cytosol] + H+ [cytosol] | several | - | - | -
Guanosine ion-coupled transport | H+ [extracellular] + Guanosine [extracellular] → H+ [cytosol] + Guanosine [cytosol] | several | - | - | -
NADP transporter | NADP [extracellular] → NADP [cytosol] | several | - | - | -
folate transport via proton simport | H+ [extracellular] + Folate [extracellular] → H+ [cytosol] + Folate [cytosol] | several | - | - | -
TYRt6 | H+ [extracellular] + L-Tyrosine [extracellular] → H+ [cytosol] + L-Tyrosine [cytosol] | several | 2.A.3.1.- | - | -
Menaquinone transport | Menaquinone 7 [extracellular] → Menaquinone 7 [cytosol] | several | - | - | -
calcium transport in/out via proton antiporter | Ca2+ [extracellular] + H+ [cytosol] → Ca2+ [cytosol] + H+ [extracellular] | several | 2.A.19.-.- | - | -
oxidized glutathione irreversible uniport | Oxidized glutathione [extracellular] → Oxidized glutathione [cytosol] | several | - | - | -
PHEt6 | L-Phenylalanine [extracellular] + H+ [extracellular] → L-Phenylalanine [cytosol] + H+ [cytosol] | several | 2.A.3.1.- | - | -
4-Hydroxybenzoate transport via proton symport | H+ [extracellular] + 4-Hydroxybenzoate [extracellular] → H+ [cytosol] + 4-Hydroxybenzoate [cytosol] | several | - | - | -
L-tryptophan transport in via proton symport | L-Tryptophan [extracellular] + H+ [extracellular] → L-Tryptophan [cytosol] + H+ [cytosol] | several | 2.A.3.1.- | - | -
Dephospho-CoA transporter | 2 H+ [extracellular] + Dephospho-CoA [extracellular] → 2 H+ [cytosol] + Dephospho-CoA [cytosol] | several | - | - | -
Octadecanoate transport via proton symport | H+ [extracellular] + ocdca [extracellular] → H+ [cytosol] + ocdca [cytosol] | several | - | - | -
S-methylmethionine permease | H+ [cytosol] + S-Methyl-L-methionine [cytosol] → H+ [extracellular] + S-Methyl-L-methionine [extracellular] | several | - | - | -
L-valine transport in via proton symport | H+ [extracellular] + L-Valine [extracellular] → H+ [cytosol] + L-Valine [cytosol] | several | - | - | -
CoA transporter | CoA [extracellular] → CoA [cytosol] | several | - | - | -
Branched chain amino acid:H+ symporter (Isoleucine) | H+ [extracellular] + L-Isoleucine [extracellular] → H+ [cytosol] + L-Isoleucine [cytosol] | several | - | - | -
HISt2 | H+ [extracellular] + L-Histidine [extracellular] → H+ [cytosol] + L-Histidine [cytosol] | several | - | - | -
sulfate transport in via proton symport | Sulfate [extracellular] + H+ [extracellular] → Sulfate [cytosol] + H+ [cytosol] | several | 2.A.53.-.- | - | -
Copper transport via ABC system | H2O [cytosol] + ATP [cytosol] + Cu2+ [extracellular] → ADP [cytosol] + Phosphate [cytosol] + Cu2+ [cytosol] + H+ [cytosol] | several | - | 1598_._276_._peg_._1141 or 1598_._276_._peg_._1428 or 1598_._276_._peg_._2171 | -
Copper-transporting ATPase | H2O [cytosol] + ATP [cytosol] + Cu2+ [cytosol] → ADP [cytosol] + Phosphate [cytosol] + Cu2+ [extracellular] + H+ [cytosol] | several | 3.6.3.-, 3.6.3.4, 3.A.3.-.- | 1598_._276_._peg_._1141 or 1598_._276_._peg_._1428 or 1598_._276_._peg_._2171 | -
Mg2+-importing ATPase | H2O [cytosol] + ATP [cytosol] + Mg [extracellular] → ADP [cytosol] + Phosphate [cytosol] + H+ [cytosol] + Mg [cytosol] | several | 3.6.3.2, 7.2.2.m | - | -
magnesium transport in/out via permease (no H+) | Mg [cytosol] ⇌ Mg [extracellular] | several | 1.A.35.-.- | 1598_._276_._peg_._1745 | -

Subsystem: Transport